Path2Models BMID000000142759: beta-Alanine metabolism
Organism: Sarcophilus harrisii
23 reactions and 28 genes.
The model assigns no subsystems; reactions are grouped by the KEGG pathway of their KEGG reaction, so a group may be only a fragment of its pathway. Arrows are two-way because the pipeline did not curate directions.

1. 5,6-Dihydrouracil:NADP+ oxidoreductase (MNXR1810_i), EC 1.3.1.1, 1.3.1.2
   H(+) + uracil + NADPH <-> NADP(+) + 5,6-dihydrouracil  (intracellular)
   Genes: DPYD

2. 5,6-Dihydrouracil amidohydrolase (MNXR1580_i), EC 3.5.2.2
   H2O + 5,6-dihydrouracil <-> H(+) + N-carbamoyl-beta-alaninate  (intracellular)
   Genes: DPYS

3. N-Carbamoyl-beta-alanine amidohydrolase (MNXR5290_i), EC 3.5.1.6
   2 H(+) + H2O + N-carbamoyl-beta-alaninate <-> CO(2) + beta-alanine zwitterion + NH4(+)  (intracellular)
   Genes: 100915058

4. Nalpha-(beta-alanyl)-L-histidine hydrolase (MNXR3788_i), EC 3.4.13.18, 3.4.13.20, 3.4.13.3
   carnosine zwitterion + H2O <-> L-histidine zwitterion + beta-alanine zwitterion  (intracellular)
   Genes: CNDP2 or CNDP1

5. L-histidine:beta-alanine ligase (AMP-forming) (MNXR5705_i), EC 6.3.2.11
   H(+) + diphosphate(3-) + AMP + carnosine zwitterion <-> L-histidine zwitterion + beta-alanine zwitterion + ATP  (intracellular)
   Genes: CARNS1

6. N(pai)-methyl-L-histidine:beta-alanine ligase (AMP-forming) (MNXR15300_i), EC 3.4.13.20, 6.3.2.11
   H(+) + diphosphate(3-) + AMP + anserine zwitterion <-> beta-alanine zwitterion + ATP + N(pros)-methyl-L-histidine  (intracellular)
   Genes: CARNS1

7. beta-Alanyl-N(pai)-methyl-L-histidine hydrolase (MNXR10737_i), EC 3.4.13.20, 3.4.13.5
   H2O + anserine zwitterion <-> beta-alanine zwitterion + N(pros)-methyl-L-histidine  (intracellular)
   Genes: CNDP1

8. beta-alanine:2-oxoglutarate aminotransferase (MNXR32735_i), EC 2.6.1.19, 2.6.1.55
   3-oxopropanoate + L-glutamate <-> beta-alanine zwitterion + 2-oxoglutarate  (intracellular)
   Genes: ABAT

9. L-arginine:beta-alanine ligase (AMP-forming) (MNXR59207_i), EC 6.3.2.11
   H(+) + diphosphate(3-) + AMP + beta-Alanyl-L-arginine <-> beta-alanine zwitterion + ATP + L-argininium(1+)  (intracellular)
   Genes: CARNS1

10. L-aspartate 1-carboxy-lyase (beta-alanine-forming) (MNXR855_i), EC 4.1.1.11, 4.1.1.15
   H(+) + L-aspartate(1-) <-> CO(2) + beta-alanine zwitterion  (intracellular)
   Genes: GAD2 or GAD1

11. 3-aminopropanal:NAD+ oxidoreductase (MNXR938_i), EC 1.2.1.-, 1.2.1.19, 1.2.1.3, 1.2.1.5, 1.2.1.8
   H2O + 3-ammoniopropanal + NAD(+) <-> 2 H(+) + NADH(2-) + beta-alanine zwitterion  (intracellular)
   Genes: ALDH2 or ALDH7A1 or ALDH1B1 or ALDH9A1 or ALDH3A2 or ALDH1A3 or ALDH3A1

12. L-lysine:beta-alanine ligase (AMP-forming) (MNXR59205_i), EC 6.3.2.11
   H(+) + diphosphate(3-) + AMP + beta-Alanyl-L-lysine <-> beta-alanine zwitterion + ATP + L-lysinium(1+)  (intracellular)
   Genes: CARNS1

13. L-Alanine:3-oxopropanoate aminotransferase (MNXR738_i), EC 2.6.1.18
   3-oxopropanoate + L-alanine zwitterion <-> beta-alanine zwitterion + pyruvate  (intracellular)
   Genes: ABAT

14. 4-aminobutanal:NAD+ 1-oxidoreductase (MNXR337_i), EC 1.2.1.-, 1.2.1.19, 1.2.1.3
   H2O + 4-ammoniobutanal + NAD(+) <-> 2 H(+) + NADH(2-) + 4-aminobutanoate  (intracellular)
   Genes: ALDH2 or ALDH7A1 or ALDH1B1 or ALDH9A1 or ALDH3A2

15. 3-Oxopropanoate:NAD+ oxidoreductase (decarboxylating, CoA-acetylating) (MNXR3607_i), EC 1.2.1.-, 1.2.1.18, 1.2.1.27
   CoA + 3-oxopropanoate + NAD(+) <-> NADH(2-) + CO(2) + acetyl-CoA(4-)  (intracellular)
   Genes: ALDH6A1

16. malonyl-CoA carboxy-lyase (acetyl-CoA-forming) (MNXR3439_i), EC 4.1.1.9
   H(+) + malonyl-CoA(5-) <-> CO(2) + acetyl-CoA(4-)  (intracellular)
   Genes: MLYCD

17. 3-Oxopropanoate:NADP+ oxidoreductase (decarboxylating, CoA-acetylating) (MNXR5704_i), EC 1.2.1.-, 1.2.1.18
   CO(2) + acetyl-CoA(4-) + NADPH <-> CoA + 3-oxopropanoate + NADP(+)  (intracellular)
   Genes: ALDH6A1

18. 5,6-Dihydrouracil:NAD+ oxidoreductase (MNXR5810_i), EC 1.3.1.1
   H(+) + NADH(2-) + uracil <-> 5,6-dihydrouracil + NAD(+)  (intracellular)
   Genes: DPYD

19. primary-amine oxidase (MNXR17_i), EC 1.4.3.21, 1.4.3.22, 1.4.3.6
   H2O + propane-1,3-diamine + dioxygen <-> NH4(+) + hydrogen peroxide + 3-ammoniopropanal  (intracellular)
   Genes: LOC100916389 or LOC100931056

20. S-adenosylmethioninamine:spermidine 3-aminopropyltransferase (MNXR4895_i), EC 2.5.1.16, 2.5.1.22
   H(+) + 5'-S-methyl-5'-thioadenosine + spermine(4+) <-> spermidine(3+) + S-adenosylmethioninaminium  (intracellular)
   Genes: SMS or SRM or 100934879

21. Propanoyl-CoA:(acceptor) 2,3-oxidoreductase (MNXR55842_i), EC 1.3.8.7, 1.3.99.3
   H(+) + propionyl-CoA(4-) + FAD <-> H(+) + FADH2 + acryloyl-CoA(4-)  (intracellular)
   Genes: ACADM

22. 3-Hydroxypropionyl-CoA hydro-lyase (MNXR4458_i), EC 4.2.1.116, 4.2.1.17
   H2O + acryloyl-CoA(4-) <-> 3-hydroxypropanoyl-CoA(4-)  (intracellular)
   Genes: EHHADH or HADHA or ECHS1

23. R03158 (MNXR160_i), EC 3.1.2.4
   H(+) + CoA + 3-hydroxypropanoate <-> 3-hydroxypropanoyl-CoA(4-) + H2O  (intracellular)
   Genes: HIBCH

Genes: DPYD, DPYS, 100915058, SMS, SRM, 100934879, ALDH2, ALDH7A1, ALDH1B1, ALDH9A1, ALDH3A2, CNDP2, CNDP1, CARNS1, ACADM, EHHADH, HADHA, ECHS1, HIBCH, MLYCD, ALDH6A1, ABAT, GAD2, GAD1, LOC100916389, LOC100931056, ALDH1A3, ALDH3A1